Cardiolipin Biosynthesis CL(18:2(9Z,12Z)/16:1(9Z)/20:4(5Z,8Z,11Z,14Z)/18:2(9Z,12Z)) (SMP0071195, PW072211)

Organism: Mus musculus
Category: Metabolic

Summary:
Cardiolipin (CL) is an important component of the inner mitochondrial membrane where it constitutes about 20% of the total lipid composition. It is essential for the optimal function of numerous enzymes that are involved in mitochondrial energy metabolism (Wikipedia). Cardiolipin biosynthesis occurs mainly in the mitochondria, but there also exists an alternative synthesis route for CDP-diacylglycerol that takes place in the endoplasmic reticulum. This second route may supplement this pathway. All membrane-localized enzymes are coloured dark green in the image. First, dihydroxyacetone phosphate (or glycerone phosphate) from glycolysis is used by the cytosolic enzyme glycerol-3-phosphate dehydrogenase [NAD(+)] to synthesize sn-glycerol 3-phosphate. Second, the mitochondrial outer membrane enzyme glycerol-3-phosphate acyltransferase esterifies an acyl-group to the sn-1 position of sn-glycerol 3-phosphate to form 1-acyl-sn-glycerol 3-phosphate (lysophosphatidic acid or LPA). Third, the enzyme 1-acyl-sn-glycerol-3-phosphate acyltransferase converts LPA into phosphatidic acid (PA or 1,2-diacyl-sn-glycerol 3-phosphate) by esterifying an acyl-group to the sn-2 position of the glycerol backbone. PA is then transferred to the inner mitochondrial membrane to continue cardiolipin synthesis. Fourth, magnesium-dependent phosphatidate cytidylyltransferase catalyzes the conversion of PA into CDP-diacylglycerol. Fifth, CDP-diacylglycerol--glycerol-3-phosphate 3-phosphatidyltransferase synthesizes phosphatidylglycerophosphate (PGP). Sixth, phosphatidylglycerophosphatase and protein-tyrosine phosphatase dephosphorylates PGP to form phosphatidylglycerol (PG). Last, cardiolipin synthase catalyzes the synthesis of cardiolipin by transferring a phosphatidyl group from a second CDP-diacylglycerol to PG. It requires a divalent metal cation cofactor.

Proteins:
Glycerol-3-phosphate acyltransferase 1, mitochondrial (Gpam, Q61586); Phosphatidylglycerophosphatase and protein-tyrosine phosphatase 1 (Ptpmt1, Q66GT5); CDP-diacylglycerol--glycerol-3-phosphate 3-phosphatidyltransferase, mitochondrial (Pgs1, Q8BHF7); Phosphatidate cytidylyltransferase 2 (Cds2, Q99L43); 1-acyl-sn-glycerol-3-phosphate acyltransferase epsilon (Agpat5, Q9D1E8); Cardiolipin synthase (CMP-forming) (Crls1, Q80ZM8); Glycerol-3-phosphate dehydrogenase [NAD(+)], cytoplasmic (Gpd1, P13707)

Metabolites:
CDP-DG(18:2(9Z,12Z)/16:1(9Z)); CDP-DG(20:4(5Z,8Z,11Z,14Z)/18:2(9Z,12Z)); CL(18:2(9Z,12Z)/16:1(9Z)/20:4(5Z,8Z,11Z,14Z)/18:2(9Z,12Z)); Coenzyme A; Cytidine monophosphate; Cytidine triphosphate; Dihydroxyacetone phosphate; Glycerol 3-phosphate; Hydrogen Ion; LPA(18:2(9Z,12Z)/0:0); Linoleoyl-CoA; NAD; NADH; PA(18:2(9Z,12Z)/16:1(9Z)); PG(18:2(9Z,12Z)/16:1(9Z)); PGP(18:2(9Z,12Z)/16:1(9Z)); Palmitoleyl-CoA; Phosphate; Pyrophosphate; Water

Reactions:
1. NADH + Dihydroxyacetone phosphate + Hydrogen Ion => NAD + Glycerol 3-phosphate; catalysed by Glycerol-3-phosphate dehydrogenase [NAD(+)], cytoplasmic (Gpd1)
2. Linoleoyl-CoA + Glycerol 3-phosphate => Coenzyme A + LPA(18:2(9Z,12Z)/0:0); catalysed by Glycerol-3-phosphate acyltransferase 1, mitochondrial (Gpam)
3. LPA(18:2(9Z,12Z)/0:0) + Palmitoleyl-CoA => Coenzyme A + PA(18:2(9Z,12Z)/16:1(9Z)); catalysed by 1-acyl-sn-glycerol-3-phosphate acyltransferase epsilon (Agpat5)
4. Transport: PA(18:2(9Z,12Z)/16:1(9Z)) [Mitochondrial Outer Membrane] => PA(18:2(9Z,12Z)/16:1(9Z)) [Mitochondrial Inner Membrane]
5. Cytidine triphosphate + PA(18:2(9Z,12Z)/16:1(9Z)) => CDP-DG(18:2(9Z,12Z)/16:1(9Z)) + Pyrophosphate; catalysed by Phosphatidate cytidylyltransferase 2 (Cds2); EC 2.7.7.41
6. CDP-DG(18:2(9Z,12Z)/16:1(9Z)) + Glycerol 3-phosphate => Cytidine monophosphate + PGP(18:2(9Z,12Z)/16:1(9Z)); catalysed by CDP-diacylglycerol--glycerol-3-phosphate 3-phosphatidyltransferase, mitochondrial (Pgs1); EC 2.7.8.5
7. Water + PGP(18:2(9Z,12Z)/16:1(9Z)) => PG(18:2(9Z,12Z)/16:1(9Z)) + Phosphate; catalysed by Phosphatidylglycerophosphatase and protein-tyrosine phosphatase 1 (Ptpmt1)
8. PG(18:2(9Z,12Z)/16:1(9Z)) + CDP-DG(20:4(5Z,8Z,11Z,14Z)/18:2(9Z,12Z)) => Cytidine monophosphate + CL(18:2(9Z,12Z)/16:1(9Z)/20:4(5Z,8Z,11Z,14Z)/18:2(9Z,12Z)); catalysed by Cardiolipin synthase (CMP-forming) (Crls1)

Linked pathways:
Glycolysis via Dihydroxyacetone phosphate